AGORA 1.03 Bacteroides coprocola M16, DSM 17136: Cell wall biosynthesis
Organism: Bacteroides coprocola M16, DSM 17136
26 reactions and 14 genes.

1. glucosamine-1-phosphate N-acetyltransferase, EC 2.3.1.157, 2.3.1.4
   Acetyl-CoA + D-Glucosamine 1-phosphate => N-Acetyl-D-glucosamine 1-phosphate + Coenzyme A + proton  (cytosol)

2. phosphoglucosamine mutase, EC 5.4.2.10
   D-Glucosamine 1-phosphate <=> D-Glucosamine 6-phosphate  (cytosol)
   Genes: 470145.6.peg.1071

3. DTDP-4-Dehydrorhamnose 3, 5-Epimerase, EC 5.1.3.13
   dTDP-4-dehydro-6-deoxy-alpha-D-glucose(2-) => dTDP-4-dehydro-6-deoxy-L-mannose(2-)  (cytosol)
   Genes: 470145.6.peg.2417

4. myristoyl-lipoteichoic acid synthesis (n=24), linked, N-acetylglucosamine substituted
   Myristoyllipoteichoic acid (n=24), linked, unsubstituted + 24 UDP-N-acetyl-alpha-D-glucosamine(2-) <=> 24 proton + Myristoyllipoteichoic acid (n=24), linked, N-acetyl-D-glucosamine + 24 UDP  (cytosol)
   Genes: 470145.6.peg.2173 or 470145.6.peg.2356

5. palmitoyl-lipoteichoic acid synthesis (n=24), linked, N-acetylglucosamine substituted
   Palmitoyllipoteichoic acid (n=24), linked, unsubstituted + 24 UDP-N-acetyl-alpha-D-glucosamine(2-) <=> 24 proton + Palmitoyllipoteichoic acid (n=24), linked, N-acetyl-D-glucosamine + 24 UDP  (cytosol)
   Genes: 470145.6.peg.2173 or 470145.6.peg.2356

6. stearoyl-lipoteichoic acid synthesis (n=24), linked, N-acetylglucosamine substituted
   Stearoyllipoteichoic acid (n=24), linked, unsubstituted + 24 UDP-N-acetyl-alpha-D-glucosamine(2-) <=> 24 proton + Stearoyllipoteichoic acid (n=24), linked, N-acetyl-D-glucosamine + 24 UDP  (cytosol)
   Genes: 470145.6.peg.2173 or 470145.6.peg.2356

7. anteisopentadecanoyl-lipoteichoic acid synthesis (n=24), linked, N-acetylglucosamine substituted
   Anteisopentadecanoyllipoteichoic acid (n=24), linked, unsubstituted + 24 UDP-N-acetyl-alpha-D-glucosamine(2-) <=> Anteisopentadecanoyllipoteichoic acid (n=24), linked, N-acetyl-D-glucosamine + 24 proton + 24 UDP  (cytosol)
   Genes: 470145.6.peg.2173 or 470145.6.peg.2356

8. anteisoheptadecanoyl-lipoteichoic acid synthesis (n=24), linked, N-acetylglucosamine substituted
   Anteisoheptadecanoyllipoteichoic acid (n=24), linked, unsubstituted + 24 UDP-N-acetyl-alpha-D-glucosamine(2-) <=> Anteisoheptadecanoyllipoteichoic acid (n=24), linked, N-acetyl-D-glucosamine + 24 proton + 24 UDP  (cytosol)
   Genes: 470145.6.peg.2173 or 470145.6.peg.2356

9. isotetradecanoyl-lipoteichoic acid synthesis (n=24), linked, N-acetylglucosamine substituted
   Isotetradecanoyllipoteichoic acid (n=24), linked, unsubstituted + 24 UDP-N-acetyl-alpha-D-glucosamine(2-) <=> 24 proton + Isotetradecanoyllipoteichoic acid (n=24), linked, N-acetyl-D-glucosamine + 24 UDP  (cytosol)
   Genes: 470145.6.peg.2173 or 470145.6.peg.2356

10. isopentadecanoyl-lipoteichoic acid synthesis (n=24), linked, N-acetylglucosamine substituted
   Isopentadecanoyllipoteichoic acid (n=24), linked, unsubstituted + 24 UDP-N-acetyl-alpha-D-glucosamine(2-) <=> 24 proton + Isopentadecanoyllipoteichoic acid (n=24), linked, N-acetyl-D-glucosamine + 24 UDP  (cytosol)
   Genes: 470145.6.peg.2173 or 470145.6.peg.2356

11. isohexadecanoyl-lipoteichoic acid synthesis (n=24), linked, N-acetylglucosamine substituted
   Isohexadecanoyllipoteichoic acid (n=24), linked, unsubstituted + 24 UDP-N-acetyl-alpha-D-glucosamine(2-) <=> 24 proton + Isohexadecanoyllipoteichoic acid (n=24), linked, N-acetyl-D-glucosamine + 24 UDP  (cytosol)
   Genes: 470145.6.peg.2173 or 470145.6.peg.2356

12. isoheptadecanoyl-lipoteichoic acid synthesis (n=24), linked, N-acetylglucosamine substituted
   Isoheptadecanoyllipoteichoic acid (n=24), linked, unsubstituted + 24 UDP-N-acetyl-alpha-D-glucosamine(2-) <=> 24 proton + Isoheptadecanoyllipoteichoic acid (n=24), linked, N-acetyl-D-glucosamine + 24 UDP  (cytosol)
   Genes: 470145.6.peg.2173 or 470145.6.peg.2356

13. UDP-N-acetylenolpyruvoylglucosamine reductase, EC 1.3.1.98
   proton + Nicotinamide adenine dinucleotide phosphate - reduced + UDP-N-acetyl-3-O-(1-carboxyvinyl)-D-glucosamine => Nicotinamide adenine dinucleotide phosphate + UDP-N-acetylmuramate  (cytosol)
   Genes: 470145.6.peg.947

14. UDP-N-acetylmuramoyl-L-alanine synthetase, EC 6.3.2.8
   L-alanine + ATP + UDP-N-acetylmuramate => ADP + proton + hydrogenphosphate + UDP-N-acetylmuramoyl-L-alanine  (cytosol)
   Genes: 470145.6.peg.3258

15. UDP-N-acetylmuramoyl-L-alanyl-D-glutamate synthetase, EC 6.3.2.9
   ATP + D-Glutamate + UDP-N-acetylmuramoyl-L-alanine => ADP + proton + hydrogenphosphate + UDP-N-acetylmuramoyl-L-alanyl-D-glutamate  (cytosol)
   Genes: 470145.6.peg.3255

16. UDP-N-acetylmuramoyl-L-alanyl-D-glutamyl-meso-2,6-diaminopimelate synthetase, EC 6.3.2.13
   meso-2,6-Diaminoheptanedioate + ATP + UDP-N-acetylmuramoyl-L-alanyl-D-glutamate => ADP + proton + hydrogenphosphate + UDP-N-acetylmuramoyl-L-alanyl-D-gamma-glutamyl-meso-2,6-diaminopimelate  (cytosol)
   Genes: 470145.6.peg.2654

17. UDP-N-acetylmuramoyl-L-alanyl-D-glutamyl-meso-2,6-diaminopimeloyl-D-alanyl-D-alanine synthetase, EC 6.3.2.10
   D-Alanyl-D-alanine + ATP + UDP-N-acetylmuramoyl-L-alanyl-D-gamma-glutamyl-meso-2,6-diaminopimelate => ADP + proton + hydrogenphosphate + UDP-N-acetylmuramoyl-L-alanyl-D-glutamyl-meso-2,6-diaminopimeloyl-D-alanyl-D-alanine  (cytosol)
   Genes: 470145.6.peg.1989 and 470145.6.peg.3289

18. phospho-N-acetylmuramoyl-pentapeptide-transferase (meso-2,6-diaminopimelate), EC 2.7.8.13
   Undecaprenyl phosphate + UDP-N-acetylmuramoyl-L-alanyl-D-glutamyl-meso-2,6-diaminopimeloyl-D-alanyl-D-alanine => Undecaprenyl-diphospho-N-acetylmuramoyl-L-alanyl-D-glutamyl-meso-2,6-diaminopimeloyl-D-alanyl-D-alanine + UMP  (cytosol)
   Genes: 470145.6.peg.3254

19. UDP-N-acetylglucosamine-N-acetylmuramyl-(pentapeptide)pyrophosphoryl-undecaprenol N-acetylglucosamine transferase, EC 2.4.1.227
   UDP-N-acetyl-alpha-D-glucosamine(2-) + Undecaprenyl-diphospho-N-acetylmuramoyl-L-alanyl-D-glutamyl-meso-2,6-diaminopimeloyl-D-alanyl-D-alanine => proton + Undecaprenyl-diphospho-N-acetylmuramoyl-(N-acetylglucosamine)-L-ala-D-glu-meso-2,6-diaminopimeloyl-D-ala-D-ala + UDP  (cytosol)
   Genes: 470145.6.peg.3257

20. Peptidoglycan subunit synthesis
   Peptidoglycan polymer (n-1 subunits) + proton + Undecaprenyl-diphospho-N-acetylmuramoyl-(N-acetylglucosamine)-L-ala-D-glu-meso-2,6-diaminopimeloyl-D-ala-D-ala => Peptidoglycan polymer (n subunits) + carbon dioxide + Undecaprenyl diphosphate  (cytosol)

21. undecaprenyl-diphosphatase
   Water + Undecaprenyl diphosphate => proton + hydrogenphosphate + Undecaprenyl phosphate  (cytosol)
   Genes: 470145.6.peg.450

22. UDP-N-acetylglucosamine:undecaprenylphosphate N-acetylglucosamine -1-phosphate transferase
   UDP-N-acetyl-alpha-D-glucosamine(2-) + Undecaprenyl phosphate => UMP + Undecaprenyl diphospho N-acetyl-glucosamine  (cytosol)
   Genes: 470145.6.peg.2173 or 470145.6.peg.2356

23. phospho-N-acetylmuramoyl-pentapeptide-transferase (gamma-glutamate), EC 2.7.8.13
   UDP-N-acetylmuramoyl-L-alanyl-gamma-D-glutamyl-L-lysyl-D-alanyl-D-alanine + Undecaprenyl phosphate => Undecaprenyl-diphospho-N-acetylmuramoyl-L-alanyl-gamma-D-glutamyl-L-lysyl-D-alanyl-D-alanine + UMP  (cytosol)
   Genes: 470145.6.peg.3254

24. UDP-N-acetylglucosamine-N-acetylmuramyl-(pentapeptide)pyrophosphoryl-undecaprenol N-acetylglucosamine transferase, EC 2.4.1.227
   Undecaprenyl-diphospho-N-acetylmuramoyl-L-alanyl-gamma-D-glutamyl-L-lysyl-D-alanyl-D-alanine + UDP-N-acetyl-alpha-D-glucosamine(2-) => proton + Undecaprenyl-diphospho-N-acetylmuramoyl-(N-acetylglucosamine)-L-alanyl-gamma-D-glutamyl-L-lysyl-D-alanyl-D-alanine + UDP  (cytosol)
   Genes: 470145.6.peg.3257

25. Undecaprenyl diphosphate synthase, EC 2.5.1, 2.5.1.31, 2.5.1.
   Farnesyl diphosphate + 8 Isopentenyl diphosphate => 8 Diphosphate + Undecaprenyl diphosphate  (cytosol)

26. URFGTT, EC 2.1.1.163, 2.1.1.201
   2-Octaprenyl-6-methoxy-1,4-benzoquinone + S-Adenosyl-L-methionine => 2-Octaprenyl-3-methyl-6-methoxy-1,4-benzoquinone + S-Adenosyl-L-homocysteine + proton  (cytosol)
   Genes: 470145.6.peg.29